Peptidoglycan biosynthesis in Lactobacillus reuteri (strain ATCC 55730 / SD2112)
Subsystem of Path2Models BMID000000141561, a genome-scale metabolic model of Lactobacillus reuteri (strain ATCC 55730 / SD2112). It holds 14 reactions and 22 genes.
The model assigns no subsystems; reactions are grouped by the KEGG pathway of their KEGG reaction, so a group may be only a fragment of its pathway. Arrows are two-way because the pipeline did not curate directions.

1. UDP-N-acetylmuramoyl-L-alanyl-D-glutamyl-meso-2,6-diaminoheptanedioate:D-alanyl-D-alanine ligase(ADP-forming) (MNXR5251_i), EC 6.3.2.10, 6.3.2.15
   H(+) + UDP-N-acetylmuramoyl-L-alanyl-D-glutamyl-6-carboxy-L-lysyl-D-alanyl-D-alanine + ADP + phosphate <-> UDP-N-acetylmuramoyl-L-alanyl-D-gamma-glutamyl-meso-2,6-diaminoheptanedioate(4-) + ATP + D-alanyl-D-alanine  (intracellular)
   Genes: HMPREF0538_21424 or MetaCyc_GH1M_1480_MONOMER

2. D-alanine:D-alanine ligase (ADP-forming) (MNXR614_i), EC 6.3.2.4
   H(+) + D-alanyl-D-alanine + ADP + phosphate <-> 2 D-alanine zwitterion + ATP  (intracellular)
   Genes: HMPREF0538_21700 or MetaCyc_GH1M_1775_MONOMER

3. UDP-N-acetylmuramoyl-L-alanyl-D-glutamyl-L-lysine:alanyl-D-alanine ligase (ADP-forming) (MNXR56012_i), EC 6.3.2.10
   H(+) + ADP + UDP-N-acetyl-alpha-D-muramoyl-L-alanyl-gamma-D-glutamyl-L-lysyl-D-alanyl-D-alanine + phosphate <-> ATP + D-alanyl-D-alanine + UDP-N-acetylmuramoyl-L-alanyl-D-gamma-glutamyl-L-lysine(3-)  (intracellular)
   Genes: HMPREF0538_21424

4. UDP-N-acetylmuramoyl-L-alanyl-D-glutamate:L-lysine gamma-ligase (ADP-forming) (MNXR55972_i), EC 6.3.2.7
   H(+) + ADP + UDP-N-acetylmuramoyl-L-alanyl-D-gamma-glutamyl-L-lysine(3-) + phosphate <-> ATP + L-lysinium(1+) + UDP-N-acetylmuramoyl-L-alanyl-D-glutamate(4-)  (intracellular)
   Genes: MetaCyc_GH1M_1188_MONOMER

5. UDP-N-acetylmuramoyl-L-alanyl-D-glutamate:(L)-meso-2,6-diaminoheptanedioate gamma-ligase (ADP-forming) (MNXR5186_i), EC 6.3.2.13
   H(+) + UDP-N-acetylmuramoyl-L-alanyl-D-gamma-glutamyl-meso-2,6-diaminoheptanedioate(4-) + ADP + phosphate <-> ATP + meso-2,6-diaminopimelic acid dizwitterion + UDP-N-acetylmuramoyl-L-alanyl-D-glutamate(4-)  (intracellular)
   Genes: HMPREF0538_21144 or HMPREF0538_21670 or MetaCyc_GH1M_1188_MONOMER or MetaCyc_GH1M_1744_MONOMER

6. UDP-N-acetylmuramoyl-L-alanine:D-glutamate ligase(ADP-forming) (MNXR5205_i), EC 6.3.2.9
   H(+) + ADP + phosphate + UDP-N-acetylmuramoyl-L-alanyl-D-glutamate(4-) <-> UDP-N-acetylmuramoyl-L-alaninate(3-) + ATP + D-glutamate  (intracellular)
   Genes: HMPREF0538_21832 or MetaCyc_GH1M_1939_MONOMER

7. UDP-N-acetylmuramate:L-alanine ligase (ADP-forming) (MNXR55986_i), EC 6.3.2.8
   H(+) + UDP-N-acetylmuramoyl-L-alaninate(3-) + ADP + phosphate <-> ATP + L-alanine zwitterion + UDP-N-acetyl-alpha-D-muramate  (intracellular)
   Genes: HMPREF0538_20265 or MetaCyc_GH1M_277_MONOMER

8. UDP-N-acetylmuramate:NADP+ oxidoreductase (MNXR56251_i), EC 1.1.1.158
   H(+) + NADH(2-) + UDP-N-acetyl-3-O-(1-carboxylatovinyl)-alpha-D-glucosamine <-> UDP-N-acetyl-alpha-D-muramate + NAD(+)  (intracellular)
   Genes: HMPREF0538_21624

9. UDP-N-acetylmuramate:NADP+ oxidoreductase (MNXR55988_i), EC 1.1.1.158
   H(+) + UDP-N-acetyl-3-O-(1-carboxylatovinyl)-alpha-D-glucosamine + NADPH <-> NADP(+) + UDP-N-acetyl-alpha-D-muramate  (intracellular)
   Genes: HMPREF0538_21624 or MetaCyc_GH1M_1694_MONOMER

10. UDP-N-acetyl-D-glucosamine:N-acetyl-alpha-D-muramyl(oyl-L-Ala-gamma-D-Glu-L-Lys-D-Ala-D-Ala)-diphosphoundecaprenol 4-beta-N-acetylglucosaminlytransferase (MNXR55984_i), EC 2.4.1.227
   H(+) + undecaprenyldiphosphonato-N-acetyl-(N-acetylglucosaminyl)muramoyl-L-alanyl-gamma-D-glutamyl-L-lysyl-D-alanyl-D-alanine + UDP <-> undecaprenyldiphosphonato-N-acetylmuramoyl-L-alanyl-D-gamma-glutamyl-L-lysyl-D-alanyl-D-alanine + UDP-N-acetyl-alpha-D-glucosamine(2-)  (intracellular)
   Genes: HMPREF0538_21833 or MetaCyc_GH1M_1940_MONOMER

11. UDPMurAc(oyl-L-Ala-D-gamma-Glu-L-Lys-D-Ala-D-Ala):undecaprenyl-phosphate phospho-N-acetylmuramoyl-pentapeptide-transferase (MNXR59903_i), EC 2.7.8.13
   undecaprenyldiphosphonato-N-acetylmuramoyl-L-alanyl-D-gamma-glutamyl-L-lysyl-D-alanyl-D-alanine + UMP(2-) <-> UDP-N-acetyl-alpha-D-muramoyl-L-alanyl-gamma-D-glutamyl-L-lysyl-D-alanyl-D-alanine + ditrans,octacis-undecaprenyl phosphate  (intracellular)
   Genes: HMPREF0538_21831

12. UDP-N-acetylmuramoyl-L-alanyl-gamma-D-glutamyl-meso-2,6-diaminopimeloyl-D-alanyl-D-alanine:undecaprenyl-phosphate phospho-N-acetylmuramoyl-pentapeptide-transferase (MNXR36199_i), EC 2.7.8.13
   UDP-N-acetylmuramoyl-L-alanyl-D-glutamyl-6-carboxy-L-lysyl-D-alanyl-D-alanine + ditrans,octacis-undecaprenyl phosphate <-> N-acetylmuramoyl-L-alanyl-D-glutamyl-meso-2,6-diaminopimelyl-D-alanyl-D-alanine-diphosphoundecaprenol + UMP(2-)  (intracellular)
   Genes: HMPREF0538_21831 or MetaCyc_GH1M_1938_MONOMER

13. UDP-N-acetyl-D-glucosamine:undecaprenyl-diphospho-N-acetylmuramoyl-L-alanyl-gamma-D-glutamyl-meso-2,6-diaminopimeloyl-D-alanyl-D-alanine 4-beta-N-acetylglucosaminlytransferase (MNXR55985_i), EC 2.4.1.227
   H(+) + N-acetylmuramoyl-L-alanyl-D-glutamyl-meso-2,6-diaminopimelyl-D-alanyl-D-alanine-diphosphoundecaprenyl-N-acetylglucosamine + UDP <-> N-acetylmuramoyl-L-alanyl-D-glutamyl-meso-2,6-diaminopimelyl-D-alanyl-D-alanine-diphosphoundecaprenol + UDP-N-acetyl-alpha-D-glucosamine(2-)  (intracellular)
   Genes: HMPREF0538_21833 or MetaCyc_GH1M_1940_MONOMER

14. Phosphoenolpyruvate:UDP-N-acetyl-D-glucosamine 1-carboxyvinyl-transferase (MNXR55980_i), EC 2.5.1.7
   UDP-N-acetyl-alpha-D-glucosamine(2-) + phosphoenolpyruvate <-> UDP-N-acetyl-3-O-(1-carboxylatovinyl)-alpha-D-glucosamine + phosphate  (intracellular)
   Genes: HMPREF0538_21411 or HMPREF0538_21690 or MetaCyc_GH1M_1467_MONOMER or MetaCyc_GH1M_1764_MONOMER

Genes: HMPREF0538_21424, MetaCyc_GH1M_1480_MONOMER, HMPREF0538_21144, HMPREF0538_21670, MetaCyc_GH1M_1188_MONOMER, MetaCyc_GH1M_1744_MONOMER, HMPREF0538_20265, MetaCyc_GH1M_277_MONOMER, HMPREF0538_21832, MetaCyc_GH1M_1939_MONOMER, HMPREF0538_21700, MetaCyc_GH1M_1775_MONOMER, HMPREF0538_21411, HMPREF0538_21690, MetaCyc_GH1M_1467_MONOMER, MetaCyc_GH1M_1764_MONOMER, HMPREF0538_21624, MetaCyc_GH1M_1694_MONOMER, HMPREF0538_21833, MetaCyc_GH1M_1940_MONOMER, HMPREF0538_21831, MetaCyc_GH1M_1938_MONOMER